Cardiolipin Biosynthesis CL(i-15:0/16:0/18:0/i-21:0) (SMP0687813)

Organism: Rattus norvegicus
Category: Metabolite Pathway / Metabolic
Propagated by homology from SMP0235946

Summary:
Cardiolipin (CL) is an important component of the inner mitochondrial membrane where it constitutes about 20% of the total lipid composition. It is essential for the optimal function of numerous enzymes that are involved in mitochondrial energy metabolism (Wikipedia). Cardiolipin biosynthesis occurs mainly in the mitochondria, but there also exists an alternative synthesis route for CDP-diacylglycerol that takes place in the endoplasmic reticulum. This second route may supplement this pathway. All membrane-localized enzymes are coloured dark green in the image. First, dihydroxyacetone phosphate (or glycerone phosphate) from glycolysis is used by the cytosolic enzyme glycerol-3-phosphate dehydrogenase [NAD(+)] to synthesize sn-glycerol 3-phosphate. Second, the mitochondrial outer membrane enzyme glycerol-3-phosphate acyltransferase esterifies an acyl-group to the sn-1 position of sn-glycerol 3-phosphate to form 1-acyl-sn-glycerol 3-phosphate (lysophosphatidic acid or LPA). Third, the enzyme 1-acyl-sn-glycerol-3-phosphate acyltransferase converts LPA into phosphatidic acid (PA or 1,2-diacyl-sn-glycerol 3-phosphate) by esterifying an acyl-group to the sn-2 position of the glycerol backbone. PA is then transferred to the inner mitochondrial membrane to continue cardiolipin synthesis. Fourth, magnesium-dependent phosphatidate cytidylyltransferase catalyzes the conversion of PA into CDP-diacylglycerol. Fifth, CDP-diacylglycerol--glycerol-3-phosphate 3-phosphatidyltransferase synthesizes phosphatidylglycerophosphate (PGP). Sixth, phosphatidylglycerophosphatase and protein-tyrosine phosphatase dephosphorylates PGP to form phosphatidylglycerol (PG). Last, cardiolipin synthase catalyzes the synthesis of cardiolipin by transferring a phosphatidyl group from a second CDP-diacylglycerol to PG. It requires a divalent metal cation cofactor.

References:
PMID 15057822, PMID 22673903, PMID 15489334, PMID 15632090